Folate biosynthesis - Clostridium sp. MF28
KEGG pathway clom00790
Organism: Clostridium sp. MF28 (Prokaryotes > Bacteria > Clostridia > Clostridium)
The steps and any description are KEGG's general ones. This genome's genes are matched to them by orthology.
Only part of this genome's gene assignments is listed here.
Class: Metabolism > Metabolism of cofactors and vitamins

PreQ1 biosynthesis, GTP => 7-Aminomethyl-7-deazaguanine (module M00988, complete in this genome):
1. GTP => Formamidopyrimidine nucleoside triphosphate. GTP + H2O <=> Formamidopyrimidine nucleoside triphosphate (R00428, EC 3.5.4.16). Catalysed by GTP cyclohydrolase IA: AXY43_00820.
2. Formamidopyrimidine nucleoside triphosphate => 2,5-Diaminopyrimidine nucleoside triphosphate. Formamidopyrimidine nucleoside triphosphate + H2O <=> 2,5-Diaminopyrimidine nucleoside triphosphate + Formate (R05046, EC 3.5.4.16). Catalysed by GTP cyclohydrolase IA: AXY43_00820.
3. 2,5-Diaminopyrimidine nucleoside triphosphate <=> 2,5-Diamino-6-(5'-triphosphoryl-3',4'-trihydroxy-2'-oxopentyl)-amino-4-oxopyrimidine (R05048, EC 3.5.4.16). Catalysed by GTP cyclohydrolase IA: AXY43_00820.
4. 2,5-Diamino-6-(5'-triphosphoryl-3',4'-trihydroxy-2'-oxopentyl)-amino-4-oxopyrimidine => 7,8-Dihydroneopterin 3'-triphosphate. 7,8-Dihydroneopterin 3'-triphosphate + H2O <=> 2,5-Diamino-6-(5'-triphosphoryl-3',4'-trihydroxy-2'-oxopentyl)-amino-4-oxopyrimidine (R04639, EC 3.5.4.16). Catalysed by GTP cyclohydrolase IA: AXY43_00820.
5. 7,8-Dihydroneopterin 3'-triphosphate => 6-Carboxy-5,6,7,8-tetrahydropterin. Reaction R09959.
6. 6-Carboxy-5,6,7,8-tetrahydropterin => 7-Carboxy-7-carbaguanine. Reaction R10002.
7. 7-Carboxy-7-carbaguanine => 7-Cyano-7-carbaguanine. Reaction R09978.
8. 7-Cyano-7-carbaguanine => 7-Aminomethyl-7-carbaguanine. Reaction R07605.

Further reactions:
  (8S)-3',8-Cyclo-7,8-dihydroguanosine 5'-triphosphate => Precursor Z. (8S)-3',8-Cyclo-7,8-dihydroguanosine 5'-triphosphate + H2O <=> Precursor Z + Diphosphate (R11372, EC 4.6.1.17). Catalysed by cyclic pyranopterin monophosphate synthase: moaC (AXY43_07095), moaC (AXY43_24640).
  Molybdopterin => Adenylated molybdopterin. ATP + Molybdopterin <=> Diphosphate + Adenylated molybdopterin (R09726, EC 2.7.7.75). Catalysed by molybdopterin adenylyltransferase: AXY43_07150.
  4-Amino-4-deoxychorismate => 4-Aminobenzoate. 4-Amino-4-deoxychorismate <=> 4-Aminobenzoate + Pyruvate (R05553, EC 4.1.3.38). Catalysed by 4-amino-4-deoxychorismate lyase: AXY43_08740.

Modules complete in this genome:
  PreQ1 biosynthesis, GTP => 7-Aminomethyl-7-deazaguanine (M00988)
